One subsystem of AGORA2 Escherichia coli MP021561 2, a genome-scale metabolic model of Escherichia coli MP021561 2, version 2.01: 184 reactions and 3 genes.

1. 1-hydroxy S-ibuprofen beta-glucuronidase
   1-hydroxy S-ibuprofen-glucuronide + H2O => 1-hydroxy S-ibuprofen + D-glucuronate + H+  (cytosol)
   Genes: 1116136.3.2160_56.peg

2. 1-OH-midazolam-glucuronide beta-glucuronidase
   1-OH-midazolam-glucuronide + H2O => 1-OH-midazolam + D-glucuronate  (cytosol)
   Genes: 1116136.3.2160_56.peg

3. 2-hydroxy-atorvastatin-acyl-glucuronide beta-glucuronidase
   2-hydroxy-atorvastatin-acyl-glucuronide + H2O => 2-hydroxy-atorvastatin-acid / ortho-hydroxy-atorvastatin acid + D-glucuronate + H+  (cytosol)
   Genes: 1116136.3.2160_56.peg

4. 2-hydroxy-atorvastatin-lactone-glucuronide beta-glucuronidase
   2-hydroxy-atorvastatin-lactone-glucuronide + H2O => 2-hydroxy-atorvastatin-lactone / ortho-hydroxy-atorvastatin lactone + D-glucuronate  (cytosol)
   Genes: 1116136.3.2160_56.peg

5. 2-hydroxy-S-ibuprofen beta-glucuronidase
   2-hydroxy S-ibuprofen-glucuronide + H2O => 2-hydroxy-S-ibuprofen + D-glucuronate + H+  (cytosol)
   Genes: 1116136.3.2160_56.peg

6. 2-Hydroxy Carbamazepine Glucuronide beta-glucuronidase
   2-Hydroxy Carbamazepine Glucuronide + H2O => 2-Hydroxycarbamazepine + D-glucuronate  (cytosol)
   Genes: 1116136.3.2160_56.peg

7. 2-Hydroxymetronidazole Glucuronide beta-glucuronidase
   2-Hydroxymetronidazole Glucuronide + H2O => 2-Hydroxymetronidazole + D-glucuronate  (cytosol)
   Genes: 1116136.3.2160_56.peg

8. 3-hydroxy S-ibuprofen beta-glucuronidase
   3-hydroxy S-ibuprofen-glucuronide + H2O => 3-hydroxy S-ibuprofen + D-glucuronate + H+  (cytosol)
   Genes: 1116136.3.2160_56.peg

9. 3-Hydroxy Carbamazepine Glucuronide beta-glucuronidase
   3-Hydroxy Carbamazepine Glucuronide + H2O => 3-Hydroxycarbamazepine + D-glucuronate  (cytosol)
   Genes: 1116136.3.2160_56.peg

10. 3-Hydroxydesloratadine Glucuronide beta-glucuronidase
   3-Hydroxydesloratadine Glucuronide + H2O => 3-Hydroxydesloratadine + D-glucuronate  (cytosol)
   Genes: 1116136.3.2160_56.peg

11. 3-Hydroxy N-Desethylamiodarone Glucuronide (3-Hydroxy_MDEA_Glc) (M15) beta-glucuronidase
   3-Hydroxy N-Desethylamiodarone Glucuronide (3-Hydroxy_MDEA_Glc) (M15) + H2O => 3-Hydroxy N-Desethylamiodarone (3-Hydroxy_MDEA) (M8) + D-glucuronate  (cytosol)
   Genes: 1116136.3.2160_56.peg

12. 3-Hydroxymorphinan O-Glucuronide beta-glucuronidase
   3-Hydroxymorphinan O-Glucuronide + H2O => 3-Hydroxymorphinan + D-glucuronate  (cytosol)
   Genes: 1116136.3.2160_56.peg

13. 4-Dehydroxytempol 1-O-Glucuronide beta-glucuronidase
   4-Dehydroxytempol 1-O-Glucuronide + H2O => 4-Dehydroxytempol + D-glucuronate + H+  (cytosol)
   Genes: 1116136.3.2160_56.peg

14. 4-OH-midazolam-glucuronide beta-glucuronidase
   4-OH-midazolam-glucuronide + H2O => 4-OH-midazolam + D-glucuronate  (cytosol)
   Genes: 1116136.3.2160_56.peg

15. 4-Hydroxydiclofenac Glucuronide beta-glucuronidase
   4-Hydroxydiclofenac Glucuronide + H2O => 4-Hydroxydiclofenac + D-glucuronate + H+  (cytosol)
   Genes: 1116136.3.2160_56.peg

16. 4-Hydroxybenzyl Ketoprofen Glucuronide beta-glucuronidase
   4-Hydroxybenzyl Ketoprofen Glucuronide + H2O => 4-Hydroxybenzyl Ketoprofen + D-glucuronate + H+  (cytosol)
   Genes: 1116136.3.2160_56.peg

17. 4-Hydroxy Levamisole Glucuronide beta-glucuronidase
   4-Hydroxy Levamisole Glucuronide + H2O => 4-Hydroxy Levamisole (M1) + D-glucuronate  (cytosol)
   Genes: 1116136.3.2160_56.peg

18. 4-Hydroxymethamphetamine Glucuronide beta-glucuronidase
   4-Hydroxymethamphetamine Glucuronide + H2O => 4-Hydroxymethamphetamine + D-glucuronate + H+  (cytosol)
   Genes: 1116136.3.2160_56.peg

19. 4-Hydroxypropranolol Glucuronide beta-glucuronidase
   4-Hydroxypropranolol Glucuronide + H2O => 4-Hydroxypropanolol + D-glucuronate  (cytosol)
   Genes: 1116136.3.2160_56.peg

20. 4-Hydroxy Triazolam Glucuronide beta-glucuronidase
   4-Hydroxy Triazolam Glucuronide + H2O => 4-Hydroxytriazolam + D-glucuronate  (cytosol)
   Genes: 1116136.3.2160_56.peg

21. 4-Hydroxyvoriconazole Glucuronide beta-glucuronidase
   4-Hydroxyvoriconazole Glucuronide + H2O => 4-Hydroxyvoriconazole + D-glucuronate + H+  (cytosol)
   Genes: 1116136.3.2160_56.peg

22. 5-hydroxy-fluvastatin-glucuronide beta-glucuronidase
   5-hydroxy-fluvastatin-glucuronide + H2O => 5-hydroxy-fluvastatin + D-glucuronate  (cytosol)
   Genes: 1116136.3.2160_56.peg

23. 5-Hydroxy-Sulfapyridine-O-Glucuronide beta-glucuronidase
   5-Hydroxy-Sulfapyridine-O-Glucuronide + H2O => 5-Hydroxy-Sulfapyridine + D-glucuronate + H+  (cytosol)
   Genes: 1116136.3.2160_56.peg

24. 6-beta-OH-gliclazide-glucuronide beta-glucuronidase
   6-beta-OH-gliclazide-glucuronide + H2O => 6-beta-OH-gliclazide + D-glucuronate  (cytosol)
   Genes: 1116136.3.2160_56.peg

25. 6-hydroxy-fluvastatin-glucuronide beta-glucuronidase
   6-hydroxy-fluvastatin-glucuronide + H2O => 6-hydroxy-fluvastatin + D-glucuronate  (cytosol)
   Genes: 1116136.3.2160_56.peg

26. 7-beta-OH-gliclazide beta-glucuronidase
   7-beta-OH-gliclazide-glucuronide + H2O => 7-beta-OH-gliclazide + D-glucuronate  (cytosol)
   Genes: 1116136.3.2160_56.peg

27. 7-hydroxy-Efavirenz Glucuronide beta-glucuronidase
   7-hydroxy-Efavirenz Glucuronide + H2O => 7-hydroxy-Efavirenz + D-glucuronate + H+  (cytosol)
   Genes: 1116136.3.2160_56.peg

28. 8 14-Dihydroxyefavirenz Glucuronide beta-glucuronidase
   8,14-Dihydroxyefavirenz Glucuronide + H2O => 8,14-Dihydroxyefavirenz + D-glucuronate + H+  (cytosol)
   Genes: 1116136.3.2160_56.peg

29. 8-hydroxy-Efavirenz Glucuronide beta-glucuronidase
   8-hydroxy-Efavirenz Glucuronide + H2O => 8-hydroxy-Efavirenz + D-glucuronate + H+  (cytosol)
   Genes: 1116136.3.2160_56.peg

30. 5-aminosalicylic acid acetylation
   5-Aminosalicylic Acid (Mesalamine) + Acetyl-CoA => N-Acetyl-5-Aminosalicylic Acid + CoA  (cytosol)
   Genes: 1116136.3.2011_48.peg

31. Acetaminophen glucuronide beta-glucuronidase
   Acetaminophen glucuronide + H2O => acetaminophen/ paracetamol + D-glucuronate  (cytosol)
   Genes: 1116136.3.2160_56.peg

32. Acetaminophen Glucuronide beta-glucuronidase
   Acetaminophen Glucuronide + H2O => acetaminophen/ paracetamol + D-glucuronate  (cytosol)
   Genes: 1116136.3.2160_56.peg

33. Acetyl 4-Aminobenzoylglycine Glucuronide beta-glucuronidase
   Acetyl 4-Aminobenzoylglycine Glucuronide + H2O => Acetyl 4-Aminobenzoylglycine + D-glucuronate  (cytosol)
   Genes: 1116136.3.2160_56.peg

34. Glycerone Phosphate Phosphohydrolase (Fostamatinib), periplasmatic
   O2 [periplasm] + R788 (Fostamatinib) [periplasm] => CO2 [periplasm] + H+ [cytosol] + phosphate [cytosol] + R406 [periplasm]

35. 4-Hydroxyalprazolam Glucuronide beta-glucuronidase
   4-Hydroxyalprazolam Glucuronide + H2O => 4-Hydroxyalprazolam + D-glucuronate  (cytosol)
   Genes: 1116136.3.2160_56.peg

36. Alpha-Hydroxyalprazolam Glucuronide beta-glucuronidase
   Alpha-Hydroxyalprazolam Glucuronide + H2O => Alpha-Hydroxyalprazolam + D-glucuronate  (cytosol)
   Genes: 1116136.3.2160_56.peg

37. Desmethylalfentanil Glucuronide (AM14 Glucuronide) beta-glucuronidase
   Desmethylalfentanil Glucuronide (AM14 Glucuronide) + H2O => Desmethylalfentanil (AM14) + D-glucuronate + H+  (cytosol)
   Genes: 1116136.3.2160_56.peg

38. AM1c-glucuronide (cyclosporine) beta-glucuronidase
   AM1c-glucuronide (cyclosporine) + H2O => AM1c (cyclosporine) + D-glucuronate  (cytosol)
   Genes: 1116136.3.2160_56.peg

39. N-(4-Hydroxyphenyl)Propanamide Glucuronide (AM5 Glucuronide) beta-glucuronidase
   N-(4-Hydroxyphenyl)Propanamide Glucuronide (AM5 Glucuronide) + H2O => N-(4-Hydroxyphenyl)Propanamide (AM5) + D-glucuronate + H+  (cytosol)
   Genes: 1116136.3.2160_56.peg

40. Desmethylnoralfentanil Glucuronide (AM6 Glucuronide) beta-glucuronidase
   Desmethylnoralfentanil Glucuronide (AM6 Glucuronide) + H2O => Desmethylnoralfentanil (AM6) + D-glucuronate + H+  (cytosol)
   Genes: 1116136.3.2160_56.peg

41. Carboxylamiodarone Glucuronide (M19) beta-glucuronidase
   Carboxylamiodarone Glucuronide (M19) + H2O => Carboxylamiodarone (M12) + D-glucuronate + H+  (cytosol)
   Genes: 1116136.3.2160_56.peg

42. Amiodarone Glucuronide (M16) beta-glucuronidase
   Amiodarone Glucuronide (M16) + H2O => Amiodarone + D-glucuronate + H+  (cytosol)
   Genes: 1116136.3.2160_56.peg

43. Amantadine M6 Glucuronide beta-glucuronidase
   Amantadine M6 Glucuronide + H2O => Oxidation Product Of M3 M6 + D-glucuronate  (cytosol)
   Genes: 1116136.3.2160_56.peg

44. 4-Aminobenzoylglycine Glucuronide beta-glucuronidase
   4-Aminobenzoylglycine Glucuronide + H2O => 4-Aminobenzoylglycine + D-glucuronate  (cytosol)
   Genes: 1116136.3.2160_56.peg

45. atorvastatin-acyl-glucuronide / G2 beta-glucuronidase
   atorvastatin-acyl-glucuronide / G2 => atorvastatin-lactone + D-glucuronate  (cytosol)
   Genes: 1116136.3.2160_56.peg

46. atorvastatin-ether-glucuronide -G1 beta-glucuronidase
   atorvastatin-ether-glucuronide -G1 + 2 H2O => atorvastatin-acid + 2 D-glucuronate  (cytosol)
   Genes: 1116136.3.2160_56.peg

47. atorvastatin-lactone-ether-glucuronide / G3 beta-glucuronidase
   atorvastatin-lactone-ether-glucuronide / G3 + H2O => atorvastatin-lactone + D-glucuronate  (cytosol)
   Genes: 1116136.3.2160_56.peg

48. Bis-(P-Hydroxy-Phenyl)-Pyridyl-2-Methane Glucuronide beta-glucuronidase
   Bis-(P-Hydroxy-Phenyl)-Pyridyl-2-Methane Glucuronide + H2O => (Bis-(P-Hydroxyphenyl)-Pyridyl-2-Methane + D-glucuronate + H+  (cytosol)
   Genes: 1116136.3.2160_56.peg

49. BILR M10 beta-glucuronidase
   BILR M10 + H2O => BILR 355 + D-glucuronate + H+  (cytosol)
   Genes: 1116136.3.2160_56.peg

50. BILR M12 beta-glucuronidase
   BILR M12 + H2O => BILR M7 + D-glucuronate + H+  (cytosol)
   Genes: 1116136.3.2160_56.peg

51. BILR M15 beta-glucuronidase
   BILR M15 + H2O => BILR M14 + D-glucuronate + H+  (cytosol)
   Genes: 1116136.3.2160_56.peg

52. BILR M16 beta-glucuronidase
   BILR M16 + H2O => BILR 355 + D-glucuronate + H+  (cytosol)
   Genes: 1116136.3.2160_56.peg

53. Bosentan Glucuronide beta-glucuronidase
   Bosentan Glucuronide + H2O => Bosentan + D-glucuronate + H+  (cytosol)
   Genes: 1116136.3.2160_56.peg

54. Benzoic Acid Glucuronide beta-glucuronidase
   Benzoic Acid Glucuronide + H2O => benzoate + D-glucuronate + H+  (cytosol)
   Genes: 1116136.3.2160_56.peg

55. Chloramphenicol Microbiota nitroreduction, periplasmatic
   Chloramphenicol [periplasm] + H+ [cytosol] + NADPH [cytosol] <=> H2O [cytosol] + NADP+ [cytosol] + Nitrosochloramphenicol [periplasm]

56. S-carboxy ibuprofen beta-glucuronidase
   S-carboxy ibuprofen glucuronide + H2O => S-carboxy ibuprofen + D-glucuronate + H+  (cytosol)
   Genes: 1116136.3.2160_56.peg

57. Carbamazepine Glucuronide beta-glucuronidase
   Carbamazepine Glucuronide + H2O => Carbamazepine + D-glucuronate  (cytosol)
   Genes: 1116136.3.2160_56.peg

58. Cytochrome Cbb3 oxidase (Ubiquinol), periplasmatic
   4 H+ [cytosol] + 0.5 O2 [cytosol] + Ubiquinol-8 [cytosol] => H2O [cytosol] + 4 H+ [periplasm] + Ubiquinone-8 [cytosol]

59. CD6168 Glucuronide beta-glucuronidase
   CD6168 Glucuronide + H2O => CD6168 + D-glucuronate + 2 H+  (cytosol)
   Genes: 1116136.3.2160_56.peg

60. Chloramphenicol 3-Glucuronide beta-glucuronidase
   Chloramphenicol 3-Glucuronide + H2O => Chloramphenicol + D-glucuronate  (cytosol)
   Genes: 1116136.3.2160_56.peg

61. Carboxycelecoxib Glucuronide beta-glucuronidase
   Carboxycelecoxib Glucuronide + H2O => Carboxycelecoxib + D-glucuronate + H+  (cytosol)
   Genes: 1116136.3.2160_56.peg

62. Celecoxib Glucuronide beta-glucuronidase
   Celecoxib Glucuronide + H2O => Celecoxib + D-glucuronate  (cytosol)
   Genes: 1116136.3.2160_56.peg

63. Clopidogrel Acyl-Beta-D-Glucuronide beta-glucuronidase
   Clopidogrel Acyl-Beta-D-Glucuronide + H2O => Clopidogrel Carboxylic Acid + D-glucuronate  (cytosol)
   Genes: 1116136.3.2160_56.peg

64. cerivastatin-M1-glucuronide beta-glucuronidase
   cerivastatin-M1-glucuronide + H2O => cerivastatin-M1 + D-glucuronate  (cytosol)
   Genes: 1116136.3.2160_56.peg

65. cerivastatin-M23-glucuronide beta-glucuronidase
   cerivastatin-M23-glucuronide + H2O => cerivastatin-M23 + D-glucuronate  (cytosol)
   Genes: 1116136.3.2160_56.peg

66. Clonazepam Microbiota nitroreduction, periplasmatic
   Clonazepam [periplasm] + 3 H+ [cytosol] + 3 NADPH [cytosol] <=> 7-Aminoclonazepam [periplasm] + 2 H2O [cytosol] + 3 NADP+ [cytosol]

67. Deaminated Amiodarone Glucuronide (M14) beta-glucuronidase
   Deaminated Amiodarone Glucuronide (M14) + H2O => Deaminated Amiodarone (M5) + D-glucuronate  (cytosol)
   Genes: 1116136.3.2160_56.peg

68. Diclofenac Acyl Glucuronide beta-glucuronidase
   Diclofenac Acyl Glucuronide + H2O => Diclofenac + D-glucuronate + H+  (cytosol)
   Genes: 1116136.3.2160_56.peg

69. Di-N-Desethylamiodarone Glucuronide Conjugate (DDEA_Glc) beta-glucuronidase
   Di-N-Desethylamiodarone Glucuronide Conjugate (DDEA_Glc) + H2O => Di-N-Desethylamiodarone (DDEA) + D-glucuronate  (cytosol)
   Genes: 1116136.3.2160_56.peg

70. Desmethylastemozole Glucuronide beta-glucuronidase
   Desmethylastemozole Glucuronide + H2O => Desmethylastemizole + D-glucuronate  (cytosol)
   Genes: 1116136.3.2160_56.peg

71. Digoxin 16-Glucuronide beta-glucuronidase
   Digoxin 16-Glucuronide + H2O => Digoxin + D-glucuronate + H+  (cytosol)
   Genes: 1116136.3.2160_56.peg

72. Deleobuvir Glucuronide beta-glucuronidase
   Deleobuvir Glucuronide + H2O => Deleobuvir + D-glucuronate + 2 H+  (cytosol)
   Genes: 1116136.3.2160_56.peg

73. Donepezil Metabolite M11 beta-glucuronidase
   Donepezil Metabolite M11 + H2O => 6-O-Desmethyldonepezil + D-glucuronate  (cytosol)
   Genes: 1116136.3.2160_56.peg

74. Donepezil Metabolite M12 beta-glucuronidase
   Donepezil Metabolite M12 + H2O => 5-O-Desmethyl Donepezil + D-glucuronate  (cytosol)
   Genes: 1116136.3.2160_56.peg

75. Donepezil Metabolite M13 beta-glucuronidase
   Donepezil Metabolite M13 + H2O => Donepezil Metabolite M9 + D-glucuronate  (cytosol)
   Genes: 1116136.3.2160_56.peg

76. Donepezil Metabolite M14 beta-glucuronidase
   Donepezil Metabolite M14 + H2O => Donepezil Metabolite M9 + D-glucuronate  (cytosol)
   Genes: 1116136.3.2160_56.peg

77. Etravarine Dihydroxylated Glucuronide beta-glucuronidase
   Etravarine Dihydroxylated Glucuronide + H2O => Etravarine Dihydroxylated (M4, M5, M6) + D-glucuronate + H+  (cytosol)
   Genes: 1116136.3.2160_56.peg

78. Dihydroxyvoriconazole Glucuronide beta-glucuronidase
   Dihydroxyvoriconazole Glucuronide + H2O => Dihydroxyvoriconazole + D-glucuronate + H+  (cytosol)
   Genes: 1116136.3.2160_56.peg

79. Dextrorphan O-Glucuronide beta-glucuronidase
   Dextrorphan O-Glucuronide + H2O => Dextrorphan + D-glucuronate + H+  (cytosol)
   Genes: 1116136.3.2160_56.peg

80. Efavirenz Glucuronide beta-glucuronidase
   Efavirenz Glucuronide + H2O => Efavirenz + D-glucuronate + H+  (cytosol)
   Genes: 1116136.3.2160_56.peg

81. Eltrombopag Glucuronide (M2) beta-glucuronidase
   Eltrombopag Glucuronide (M2) + H2O => Eltrombopag + D-glucuronate + H+  (cytosol)
   Genes: 1116136.3.2160_56.peg

82. Eltrombopag M4 (Glucuronide Conjugate) beta-glucuronidase
   Eltrombopag M4 (Glucuronide Conjugate) + H2O => D-glucuronate + H+ + Sb_Y (Intermediate Of M4)  (cytosol)
   Genes: 1116136.3.2160_56.peg

83. Estradiol-17-glucuronide beta-glucuronidase
   17beta-estradiol 3-glucosiduronic acid + H2O => Estradiol c + D-glucuronate + H+  (cytosol)
   Genes: 1116136.3.2160_56.peg

84. Estriol-16-glucuronide beta-glucuronidase
   16-Glucuronide-estriol + H2O => Estriol c + D-glucuronate + H+  (cytosol)
   Genes: 1116136.3.2160_56.peg

85. Estrone-3-glucuronide beta-glucuronidase
   estrone 3-glucosiduronic acid + H2O => Estrone cytosol + D-glucuronate + H+  (cytosol)
   Genes: 1116136.3.2160_56.peg

86. Ezetimibe Glucuronide beta-glucuronidase
   Ezetimibe Glucuronide + H2O => Ezetimibe + D-glucuronate  (cytosol)
   Genes: 1116136.3.2160_56.peg

87. Cytosine Deaminase (5-Fluorocytosine)
   5-Fluorocytosine + H2O + H+ => 5-Fluorouracil + Ammonium  (cytosol)
   Genes: 1116136.3.830.peg

88. Cytosine Deaminase (5-Fluorocytosine), periplasmatic
   5-Fluorocytosine + H2O + H+ => 5-Fluorouracil + Ammonium  (periplasm)

89. fluvstatin-glucuronide beta-glucuronidase
   fluvstatin-glucuronide + H2O => fluvastatin + D-glucuronate  (cytosol)
   Genes: 1116136.3.2160_56.peg

90. des-isopropyl-dihydro-fluvastatin-tetranor-glucuronide beta-glucuronidase
   des-isopropyl-dihydro-fluvastatin-tetranor-glucuronide + H2O => des-isopropyl-dihydro-fluvastatin-tetranor + D-glucuronate  (cytosol)
   Genes: 1116136.3.2160_56.peg

91. Galantamine Glucuronide beta-glucuronidase
   Galantamine Glucuronide + H2O => D-glucuronate + Galantamine  (cytosol)
   Genes: 1116136.3.2160_56.peg

92. Gemfibrozil 1-O-Beta-Glucuronide beta-glucuronidase
   Gemfibrozil 1-O-Beta-Glucuronide + H2O => D-glucuronate + Gemfibrozil + H+  (cytosol)
   Genes: 1116136.3.2160_56.peg

93. M3 Glucuronide beta-glucuronidase
   M3 Glucuronide + H2O => D-glucuronate + Gemfibrozil M3 (Benzoic Acid Metabolite) + H+  (cytosol)
   Genes: 1116136.3.2160_56.peg

94. M2 Glucuronide beta-glucuronidase
   M2 Glucuronide + H2O => D-glucuronate + Gemfibrozil M2 (Benzyl Alcohol Metabolite) + H+  (cytosol)
   Genes: 1116136.3.2160_56.peg

95. M1 Glucuronide beta-glucuronidase
   M1 Glucuronide + H2O => D-glucuronate + Gemfibrozil M1 (4-Ring Hydroxylated Metabolite) + H+  (cytosol)
   Genes: 1116136.3.2160_56.peg

96. glucuronide-thiomethyl-acetaminophen conjugate beta-glucuronidase
   glucuronide-thiomethyl-acetaminophen conjugate + H2O => D-glucuronate + thiomethyl-conjugate-acetaminophen  (cytosol)
   Genes: 1116136.3.2160_56.peg

97. H+/K+ Gastric/Non-Gastric P-ATPase And ABC ATPase, periplasmatic, EC 3.6.3.10, 3.6.3.12
   ATP [cytosol] + H2O [cytosol] + potassium [periplasm] => ADP [cytosol] + H+ [periplasm] + potassium [cytosol] + phosphate [cytosol]

98. Hesperetin 3 7-Diglucuronide beta-glucuronidase
   H2O + Hesperetin 3,7-Diglucuronide => D-glucuronate + Hesperetin 7-O-Glucuronide (Aglycone Of Hesperidin)  (cytosol)
   Genes: 1116136.3.2160_56.peg

99. Hesperetin 7-O-Glucuronide (Aglycone Of Hesperidin) beta-glucuronidase
   H2O + Hesperetin 7-O-Glucuronide (Aglycone Of Hesperidin) => D-glucuronate + Hesperetin  (cytosol)
   Genes: 1116136.3.2160_56.peg

100. Hesperetin 3 7-Diglucuronide beta-glucuronidase
   H2O + Hesperetin 3,7-Diglucuronide => D-glucuronate + Hesperetin 3-O-Glucuronide (Aglycone Of Hesperidin)  (cytosol)
   Genes: 1116136.3.2160_56.peg

101. Hesperetin 3-O-Glucuronide (Aglycone Of Hesperidin) beta-glucuronidase
   H2O + Hesperetin 3-O-Glucuronide (Aglycone Of Hesperidin) => D-glucuronate + Hesperetin  (cytosol)
   Genes: 1116136.3.2160_56.peg

102. Hesperetin 3-O-Glucuronide 7-Sulfate beta-glucuronidase
   H2O + Hesperetin 3-O-Glucuronide 7-Sulfate => D-glucuronate + H+ + Hesperetin 7-O-Sulfate  (cytosol)
   Genes: 1116136.3.2160_56.peg

103. Hesperetin 7-O-Glucuronide 3-Sulfate beta-glucuronidase
   H2O + Hesperetin 7-O-Glucuronide 3-Sulfate => D-glucuronate + H+ + Hesperetin 3-O-Sulfate  (cytosol)
   Genes: 1116136.3.2160_56.peg

104. ibuprofen acyl glucuronide beta-glucuronidase
   H2O + ibuprofen acyl glucuronide => D-glucuronate + H+ + ibuprofen-S  (cytosol)
   Genes: 1116136.3.2160_56.peg

105. Indomethacin Glucuronide beta-glucuronidase
   H2O + Indomethacin Glucuronide => D-glucuronate + H+ + Indomethacin  (cytosol)
   Genes: 1116136.3.2160_56.peg

106. Indanyl Glucuronide M1 beta-glucuronidase
   H2O + Indanyl Glucuronide M1 => D-glucuronate + H+ + Indinavir  (cytosol)
   Genes: 1116136.3.2160_56.peg

107. 5-aminosalicylic acid acetylation
   Acetyl-CoA + Isoniazid <=> N-Acetylisoniazid + CoA  (cytosol)
   Genes: 1116136.3.2011_48.peg

108. Isosorbide 5-Mononitrate 2-Beta-D-Glucuronide beta-glucuronidase
   H2O + Isosorbide 5-Mononitrate 2-Beta-D-Glucuronide => D-glucuronate + Isosorbide 5-Mononitrate  (cytosol)
   Genes: 1116136.3.2160_56.peg

109. Ketoprofen Glucuronide beta-glucuronidase
   H2O + Ketoprofen Glucuronide => D-glucuronate + H+ + Ketoprofen (2-(3-Benzoylphenyl)Propionic Acid)  (cytosol)
   Genes: 1116136.3.2160_56.peg

110. Losartan-N1-glucuronide beta-glucuronidase
   H2O + Losartan-N1-glucuronide => D-glucuronate + H+ + Losartan  (cytosol)
   Genes: 1116136.3.2160_56.peg

111. Losartan-M4 (glucuronide derivative) beta-glucuronidase
   H2O + Losartan-M4 (glucuronide derivative) => D-glucuronate + H+ + Losartan-E3174/ losartan-M6  (cytosol)
   Genes: 1116136.3.2160_56.peg

112. Losartan-N2-glucuronide / Losartan-M7 beta-glucuronidase
   H2O + Losartan-N2-glucuronide / Losartan-M7 => D-glucuronate + H+ + Losartan  (cytosol)
   Genes: 1116136.3.2160_56.peg

113. Midazolam-glucuronide beta-glucuronidase
   H2O + Midazolam-Glucuronide => D-glucuronate + H+ + Midazolam  (cytosol)
   Genes: 1116136.3.2160_56.peg

114. Midazolam Glucuronide beta-glucuronidase
   H2O + Midazolam Glucuronide => D-glucuronate + Midazolam  (cytosol)
   Genes: 1116136.3.2160_56.peg

115. Misonidazole Glucuronide beta-glucuronidase
   H2O + Misonidazole Glucuronide => D-glucuronate + Misonidazole  (cytosol)
   Genes: 1116136.3.2160_56.peg

116. Morphine 3-Glucuronide beta-glucuronidase
   H2O + Morphine 3-Glucuronide => D-glucuronate + H+ + Morphine  (cytosol)
   Genes: 1116136.3.2160_56.peg

117. Morphine 6-Glucuronide beta-glucuronidase
   H2O + Morphine 6-Glucuronide => D-glucuronate + H+ + Morphine  (cytosol)
   Genes: 1116136.3.2160_56.peg

118. Metronidazole Beta-D-Glucuronide beta-glucuronidase
   H2O + Metronidazole Beta-D-Glucuronide => D-glucuronate + Metronidazole  (cytosol)
   Genes: 1116136.3.2160_56.peg

119. Nisoldipine (M5) Glucuronide beta-glucuronidase
   H2O + Nisoldipine (M5) Glucuronide => D-glucuronate + H+ + Nisoldipine (M5)  (cytosol)
   Genes: 1116136.3.2160_56.peg

120. Norverapamil Glucuronide beta-glucuronidase
   H2O + H+ + Norverapamil Glucuronide => D-glucuronate + Norverapamil  (cytosol)
   Genes: 1116136.3.2160_56.peg

121. beta-glucuronidase reaction product export Norverapamil, periplasmatic
   Norverapamil [cytosol] => Norverapamil [periplasm]

122. Nitrazepam Microbiota nitroreduction, periplasmatic
   3 H+ [periplasm] + 3 NADPH [cytosol] + Nitrazepam, Benzalin, Neozepam [periplasm] <=> 7-Amino Nitrozepam [periplasm] + 2 H2O [periplasm] + 3 NADP+ [cytosol]

123. N-Hydroxylated Phenacetin Glucuronide beta-glucuronidase
   N-Hydroxylated Phenacetin Glucuronide + H2O => N-Hydroxylated Phenacetin + D-glucuronate  (cytosol)
   Genes: 1116136.3.2160_56.peg

124. O-Desmethylepigalantamine Glucuronide beta-glucuronidase
   H2O + O-Desmethylepigalantamine Glucuronide => D-glucuronate + O-Desmethylepigalantamine  (cytosol)
   Genes: 1116136.3.2160_56.peg

125. O-Desmethylgalantamine Glucuronide beta-glucuronidase
   H2O + O-Desmethylgalantamine Glucuronide => D-glucuronate + O-Desmethylgalantamine  (cytosol)
   Genes: 1116136.3.2160_56.peg

126. Etravarine Monohydroxylated Glucuronide (M7) beta-glucuronidase
   H2O + Etravarine Monohydroxylated Glucuronide (M7) => D-glucuronate + H+ + Etravarine Monohydroxylated (M1, M2, M3)  (cytosol)
   Genes: 1116136.3.2160_56.peg

127. Phenobarbital O-Glucuronide beta-glucuronidase
   H2O + Phenobarbital O-Glucuronide => D-glucuronate + P-Hydroxyphenobarbital  (cytosol)
   Genes: 1116136.3.2160_56.peg

128. 3-(3-Hydroxyphenyl)Propionate Glucuronide beta-glucuronidase
   H2O + 3-(3-Hydroxyphenyl)Propionate Glucuronide => D-glucuronate + p-hydroxyphenylpropionic acid  (cytosol)
   Genes: 1116136.3.2160_56.peg

129. Phenacetin Glucuronide beta-glucuronidase
   H2O + Phenacetin Glucuronide => N-Hydroxylated Phenacetin + D-glucuronate  (cytosol)
   Genes: 1116136.3.2160_56.peg

130. Probenecid Acyl Beta-D-Glucuronide beta-glucuronidase
   H2O + Probenecid Acyl Beta-D-Glucuronide => D-glucuronate + H+ + Probenecid  (cytosol)
   Genes: 1116136.3.2160_56.peg

131. Prontosil Glucuronide beta-glucuronidase
   H2O + Prontosil Glucuronide => D-glucuronate + Prontosil  (cytosol)
   Genes: 1116136.3.2160_56.peg

132. Propranolol Glucuronide beta-glucuronidase
   H2O + Propranolol Glucuronide => D-glucuronate + Propranolol  (cytosol)
   Genes: 1116136.3.2160_56.peg

133. Paroxetine Mii Glucuronide beta-glucuronidase
   H2O + Paroxetine Mii Glucuronide => D-glucuronate + H+ + Paroxetine Mii  (cytosol)
   Genes: 1116136.3.2160_56.peg

134. Paroxetine Mi Glucuronide beta-glucuronidase
   H2O + Paroxetine Mi Glucuronide => D-glucuronate + H+ + Paroxetine Mi  (cytosol)
   Genes: 1116136.3.2160_56.peg

135. pitavastatin-glucuronide beta-glucuronidase
   2 H2O + pitavastatin-glucuronide => 2 D-glucuronate + 2 H+ + pitavastatin  (cytosol)
   Genes: 1116136.3.2160_56.peg

136. pravastatin glucuronide beta-glucuronidase
   H2O + pravastatin glucuronide => D-glucuronate + pravastatin  (cytosol)
   Genes: 1116136.3.2160_56.peg

137. Lactam N-Glucuronide Of R406 beta-glucuronidase
   H2O + Lactam N-Glucuronide Of R406 => D-glucuronate + H+ + R406  (cytosol)
   Genes: 1116136.3.2160_56.peg

138. Glucuronide R529 beta-glucuronidase
   H2O + Glucuronide R529 => D-glucuronate + H+ + R529  (cytosol)
   Genes: 1116136.3.2160_56.peg

139. Regorafenib-glucuronide beta-glucuronidase
   H2O + regorafenib-N-ß-glucuronide => D-glucuronate + H+ + Regorafenib  (cytosol)
   Genes: 1116136.3.2160_56.peg

140. Repaglinide Acyl-Beta-D-Glucuronide beta-glucuronidase
   H2O + Repaglinide Acyl-Beta-D-Glucuronide => D-glucuronate + H+ + Repaglinide  (cytosol)
   Genes: 1116136.3.2160_56.peg

141. SKF 104557 Carbamyl Glucuronide beta-glucuronidase
   H2O + SKF 104557 Carbamyl Glucuronide => CO2 + D-glucuronate + H+ + SKF 104557 (N-Despropyl Ropinirole)  (cytosol)
   Genes: 1116136.3.2160_56.peg

142. SKF 96990 Glucuronide beta-glucuronidase
   H2O + SKF 96990 Glucuronide => D-glucuronate + SKF 96990  (cytosol)
   Genes: 1116136.3.2160_56.peg

143. SKF 89124 Glucuronide beta-glucuronidase
   H2O + SKF 89124 Glucuronide => D-glucuronate + Hydroxy Ropinirole  (cytosol)
   Genes: 1116136.3.2160_56.peg

144. rosuvastatin-glucuronide beta-glucuronidase
   2 H2O + rosuvastatin-glucuronide => 2 D-glucuronate + 2 H+ + rosuvastatin  (cytosol)
   Genes: 1116136.3.2160_56.peg

145. R-6-Hydroxywarfarin Glucuronate beta-glucuronidase
   R-6-Hydroxywarfarin Glucuronate + H2O => R-6-Hydroxywarfarin + D-glucuronate + 2 H+  (cytosol)
   Genes: 1116136.3.2160_56.peg

146. R-7-Hydroxy Warfarin Glucuronate beta-glucuronidase
   R-7-Hydroxy Warfarin Glucuronate + H2O => R-7-Hydroxywarfarin + D-glucuronate + 2 H+  (cytosol)
   Genes: 1116136.3.2160_56.peg

147. R-8-Hydroxywarfarin Glucuronate beta-glucuronidase
   R-8-Hydroxywarfarin Glucuronate + H2O => R-8-Hydroxywarfarin + D-glucuronate + 2 H+  (cytosol)
   Genes: 1116136.3.2160_56.peg

148. SCH 488128 beta-glucuronidase
   H2O + SCH 488128 => Ezetimibe + D-glucuronate  (cytosol)
   Genes: 1116136.3.2160_56.peg

149. SCH 57871 Glucuronide beta-glucuronidase
   H2O + SCH 57871 Glucuronide => D-glucuronate + SCH 57871  (cytosol)
   Genes: 1116136.3.2160_56.peg

150. Selenate reductase (2-demethylmenaquinone), periplasmatic
   2-Demethylmenaquinol 8 [cytosol] + selenate [periplasm] => 2-Demethylmenaquinone 8 [cytosol] + H2O [periplasm] + selenite [periplasm]

151. Selenate reductase (Menaquinol), periplasmatic
   Menaquinol 8 [cytosol] + selenate [periplasm] => H2O [periplasm] + Menaquinone 8 [cytosol] + selenite [periplasm]

152. Nw 1689 Acyl Glucuronide beta-glucuronidase
   H2O + Nw 1689 Acyl Glucuronide => D-glucuronate + H+ + Nw 1689 (N-Dealkylated Safinamide)  (cytosol)
   Genes: 1116136.3.2160_56.peg

153. Sulfathiazole Glucuronide beta-glucuronidase
   H2O + Sulfathiazole Glucuronide => D-glucuronate + Sulfathiazole  (cytosol)
   Genes: 1116136.3.2160_56.peg

154. simvastatin-acyl-glucuronide beta-glucuronidase
   H2O + simvastatin-acyl-glucuronide => D-glucuronate + H+ + simvastatin dihydroxy acid form  (cytosol)
   Genes: 1116136.3.2160_56.peg

155. 2-Sulfamoylacetylphenol Glucuronide beta-glucuronidase
   H2O + 2-Sulfamoylacetylphenol Glucuronide => D-glucuronate + H+ + 2-Sulfamoylacetylphenol  (cytosol)
   Genes: 1116136.3.2160_56.peg

156. SN38 glucuronide beta-glucuronidase
   H2O + SN38 glucuronide => D-glucuronate + H+ + SN-38  (cytosol)
   Genes: 1116136.3.2160_56.peg

157. Sulfinpyrazone Glucuronide beta-glucuronidase
   H2O + Sulfinpyrazone Glucuronide => D-glucuronate + Sulfinpyrazone  (cytosol)
   Genes: 1116136.3.2160_56.peg

158. Sulfinpyrazone Sulfone Glucuronide beta-glucuronidase
   H2O + Sulfinpyrazone Sulfone Glucuronide => D-glucuronate + Sulfinpyrazone Sulfone  (cytosol)
   Genes: 1116136.3.2160_56.peg

159. Sitagliptin M3 (Ether Glucuronide Conjugate Of A Hydroxylated Derivative) beta-glucuronidase
   H2O + Sitagliptin M3 (Ether Glucuronide Conjugate Of A Hydroxylated Derivative) => D-glucuronate + Sitagliptin  (cytosol)
   Genes: 1116136.3.2160_56.peg

160. Sitagliptin M4 (N-Carbomyl Glucuronide Conjugate) beta-glucuronidase
   H2O + H+ + Sitagliptin M4 (N-Carbomyl Glucuronide Conjugate) => CO2 + D-glucuronate + Sitagliptin  (cytosol)
   Genes: 1116136.3.2160_56.peg

161. S-4-Hydroxywarfarin Glucuronate beta-glucuronidase
   S-4-Hydroxywarfarin Glucuronate + H2O => S-4-Hydroxywarfarin + D-glucuronate + 2 H+  (cytosol)
   Genes: 1116136.3.2160_56.peg

162. S-6-Hydroxywarfarin Glucuronate beta-glucuronidase
   S-6-Hydroxywarfarin Glucuronate + H2O => S-6-Hydroxywarfarin + D-glucuronate + 2 H+  (cytosol)
   Genes: 1116136.3.2160_56.peg

163. N-(2-Methyl-3-Chlorophenyl)-Anthranilic Acid beta-glucuronidase
   H2O + N-(2-Methyl-3-Chlorophenyl)-Anthranilic Acid => D-glucuronate + H+ + Tolfenamic Acid  (cytosol)
   Genes: 1116136.3.2160_56.peg

164. Troglitazone Glucuronide beta-glucuronidase
   H2O + Troglitazone Glucuronide => D-glucuronate + Troglitazone  (cytosol)
   Genes: 1116136.3.2160_56.peg

165. NAD(P) transhydrogenase, periplasmatic, EC 1.6.1.1
   2 H+ [periplasm] + NADH [cytosol] + NADP+ [cytosol] => 2 H+ [cytosol] + NAD+ [cytosol] + NADPH [cytosol]

166. N-(2-Hydroxymethyl-3-Chlorophenyl)-Anthranilic Acid beta-glucuronidase
   H2O + N-(2-Hydroxymethyl-3-Chlorophenyl)-Anthranilic Acid => D-glucuronate + H+ + Tolfenamic Acid 2  (cytosol)
   Genes: 1116136.3.2160_56.peg

167. N-(2-Hydroxymethyl-3-Chloro-4-Hydroxyphenyl)-Anthranilic Acid beta-glucuronidase
   H2O + N-(2-Hydroxymethyl-3-Chloro-4-Hydroxyphenyl)-Anthranilic Acid => D-glucuronate + H+ + Tolfenamic Acid 2A  (cytosol)
   Genes: 1116136.3.2160_56.peg

168. N-(2-Formyl-3-Chlorophenyl) Anthranilic Acid beta-glucuronidase
   H2O + N-(2-Formyl-3-Chlorophenyl) Anthranilic Acid => D-glucuronate + H+ + Tolfenamic Acid 3  (cytosol)
   Genes: 1116136.3.2160_56.peg

169. Tolfenamic Acid M4A beta-glucuronidase
   H2O + Tolfenamic Acid M4A => D-glucuronate + H+ + Tolfenamic Acid 1A  (cytosol)
   Genes: 1116136.3.2160_56.peg

170. N-(2-Methyl-3- Chloro-4-Hydroxyphenyl)-Anthranilic Acid beta-glucuronidase
   H2O + N-(2-Methyl-3- Chloro-4-Hydroxyphenyl)-Anthranilic Acid => D-glucuronate + H+ + Tolfenamic Acid 1A  (cytosol)
   Genes: 1116136.3.2160_56.peg

171. Tolfenamic Acid M5A beta-glucuronidase
   H2O + Tolfenamic Acid M5A => D-glucuronate + Tolfenamic Acid 1B  (cytosol)
   Genes: 1116136.3.2160_56.peg

172. Tolfenamic Acid M5B beta-glucuronidase
   H2O + Tolfenamic Acid M5B => D-glucuronate + N-(2-Methyl-3-Chloro-5-Hydroxyphenyl)-Anthranilic Acid  (cytosol)
   Genes: 1116136.3.2160_56.peg

173. N-(2-Methyl-3-Chloro-5-Hydroxyphenyl)-Anthranilic Acid beta-glucuronidase
   H2O + N-(2-Methyl-3-Chloro-5-Hydroxyphenyl)-Anthranilic Acid => D-glucuronate + H+ + Tolfenamic Acid 1B  (cytosol)
   Genes: 1116136.3.2160_56.peg

174. N-(2-Carboxy-3-Chlorophenyl)-Anthranilic Acid beta-glucuronidase
   H2O + N-(2-Carboxy-3-Chlorophenyl)-Anthranilic Acid => D-glucuronate + H+ + Tolfenamic Acid 4  (cytosol)
   Genes: 1116136.3.2160_56.peg

175. N-(2-Methyl-3-Chloro-4-Metoxyphenyl)-Anthranilic Acid beta-glucuronidase
   H2O + N-(2-Methyl-3-Chloro-4-Metoxyphenyl)-Anthranilic Acid => D-glucuronate + H+ + Tolfenamic Acid 1X  (cytosol)
   Genes: 1116136.3.2160_56.peg

176. Telmisartan Glucuronide beta-glucuronidase
   H2O + Telmisartan Glucuronide => D-glucuronate + H+ + Telmisartan  (cytosol)
   Genes: 1116136.3.2160_56.peg

177. Tolcapone N-Acetyl Amino Glucuronide beta-glucuronidase
   H2O + Tolcapone N-Acetyl Amino Glucuronide => D-glucuronate + Tolcapone N-Acetyl Amino Metabolite  (cytosol)
   Genes: 1116136.3.2160_56.peg

178. Tolcapone Amine Glucuronide beta-glucuronidase
   H2O + Tolcapone Amine Glucuronide => D-glucuronate + Tolcapone Amine Derivative  (cytosol)
   Genes: 1116136.3.2160_56.peg

179. Tolcapone 3-Beta-D-Glucuronide beta-glucuronidase
   H2O + Tolcapone 3-Beta-D-Glucuronide => D-glucuronate + Tolcapone  (cytosol)
   Genes: 1116136.3.2160_56.peg

180. Tempol 1-O-Glucuronide And 4-O-Glucoside beta-glucuronidase
   H2O + Tempol 1-O-Glucuronide And 4-O-Glucoside => D-glucuronate + H+ + Tempol 4-O-Glucoside  (cytosol)
   Genes: 1116136.3.2160_56.peg

181. Tempol 4-O-Glucuronide beta-glucuronidase
   H2O + Tempol 4-O-Glucuronide => D-glucuronate + H+ + Tempol Hydroxylamine  (cytosol)
   Genes: 1116136.3.2160_56.peg

182. thiomethyl-sulphoxide-acetaminophen-glucuronide beta-glucuronidase
   H2O + thiomethyl-sulphoxide-acetaminophen-glucuronide => D-glucuronate + thiomethyl-sulphoxide-conjugate-acetaminophen  (cytosol)
   Genes: 1116136.3.2160_56.peg

183. Eltrombopag M3 (Glucuronide Conjugate) beta-glucuronidase
   2 S-Adenosyl-L-homocysteine + Eltrombopag M3 (Glucuronide Conjugate) + 4 H+ + 2 NADH => 2 S-Adenosyl-L-methionine + D-glucuronate + 2 NAD+ + Sb-611855 (Intermediate Of M3)  (cytosol)
   Genes: 1116136.3.2160_56.peg

184. glucuronide-conjugate of 3-methoxy-acetaminophen beta-glucuronidase
   S-Adenosyl-L-methionine + glucuronide-conjugate of 3-methoxy-acetaminophen + H2O => 3-methoxy-acetaminophen + S-Adenosyl-L-homocysteine + D-glucuronate + H+  (cytosol)
   Genes: 1116136.3.2160_56.peg

Subsystem: Drug metabolism